# Styrene degradation - Vibrio vulnificus MO6-24/O
KEGG pathway vvm00643
Organism: Vibrio vulnificus MO6-24/O (Prokaryotes > Bacteria > other Gammaproteobacteria > Vibrio)
Projected from a reference pathway through KEGG orthologs, so not all of it need apply to this organism.
Only part of this genome's gene assignments is listed here.
Class: Metabolism > Xenobiotics biodegradation and metabolism

## Reactions
  Homogentisate => 4-Maleylacetoacetate. Homogentisate + Oxygen <=> 4-Maleylacetoacetate (R02519, EC 1.13.11.5). Catalysed by homogentisate 1,2-dioxygenase: VVMO6_01722.
  4-Maleylacetoacetate <=> 4-Fumarylacetoacetate (R03181, EC 5.2.1.2). Catalysed by maleylacetoacetate isomerase: VVMO6_01720.
  4-Fumarylacetoacetate => Fumarate + Acetoacetate. Acetoacetate + Fumarate <=> 4-Fumarylacetoacetate + H2O (R01364, EC 3.7.1.2). Catalysed by fumarylacetoacetate (FAA) hydrolase: VVMO6_01721.
